ecModel_batch (SysBioChalmers/EnzymeConstrained_humanModels): Folate metabolism
Organism: Homo sapiens
115 reactions and 20 genes.

1. (arm)
   folate + NADPH => pmet_HMR_4656  (mitochondria)
   Genes: DHFR2 or DHFR

2. (No1)
   5.4466e-06 prot_Q86XF0 [extracellular] + pmet_HMR_4656 [mitochondria] => dihydrofolate [mitochondria] + NADP+ [mitochondria]
   Genes: DHFR2

3. (arm)
   dihydrofolate + H+ + NADPH => pmet_HMR_4335  (mitochondria)
   Genes: DHFR2 or DHFR

4. (No1)
   5.4466e-06 prot_Q86XF0 [extracellular] + pmet_HMR_4335 [mitochondria] => NADP+ [mitochondria] + THF [mitochondria]
   Genes: DHFR2

5. (arm)
   ATP + formate + THF => pmet_HMR_4340  (mitochondria)
   Genes: MTHFD2 or MTHFD1L or MTHFD2L

6. (No1)
   pmet_HMR_4340 [mitochondria] + 2.073e-06 prot_P13995 [extracellular] => 10-formyl-THF [mitochondria] + ADP [mitochondria] + Pi [mitochondria]
   Genes: MTHFD2

7. (arm)
   10-formyl-THF + H+ => pmet_HMR_4505  (mitochondria)
   Genes: MTHFD2 or MTHFD1L or MTHFD2L

8. (No1)
   2.073e-06 prot_P13995 [extracellular] + pmet_HMR_4505 [mitochondria] => 5,10-methenyl-THF [mitochondria] + H2O [mitochondria]
   Genes: MTHFD2

9. (arm)
   5,10-methenyl-THF + NADH => pmet_HMR_4440  (mitochondria)
   Genes: MTHFD2 or PRPF31 or MTHFD2L

10. (No1)
   2.073e-06 prot_P13995 [extracellular] + pmet_HMR_4440 [mitochondria] => 5,10-methylene-THF [mitochondria] + NAD+ [mitochondria]
   Genes: MTHFD2

11. (reversible) (arm)
   5,10-methylene-THF + NAD+ => pmet_HMR_4440_REV  (mitochondria)
   Genes: MTHFD2 or PRPF31 or MTHFD2L

12. (reversible) (No1)
   2.073e-06 prot_P13995 [extracellular] + pmet_HMR_4440_REV [mitochondria] => 5,10-methenyl-THF [mitochondria] + NADH [mitochondria]
   Genes: MTHFD2

13. (arm)
   5,10-methenyl-THF + NADPH => pmet_HMR_4444  (mitochondria)
   Genes: MTHFD2 or MTHFD1 or MTHFD1L

14. (No1)
   2.073e-06 prot_P13995 [extracellular] + pmet_HMR_4444 [mitochondria] => 5,10-methylene-THF [mitochondria] + NADP+ [mitochondria]
   Genes: MTHFD2

15. (reversible) (arm)
   5,10-methylene-THF + NADP+ => pmet_HMR_4444_REV  (mitochondria)
   Genes: MTHFD2 or MTHFD1 or MTHFD1L

16. (reversible) (No1)
   2.073e-06 prot_P13995 [extracellular] + pmet_HMR_4444_REV [mitochondria] => 5,10-methenyl-THF [mitochondria] + NADPH [mitochondria]
   Genes: MTHFD2

17. (No1)
   5,10-methenyl-THF [mitochondria] + H2O [mitochondria] + 3.0899e-07 prot_P09622 [extracellular] + 3.0899e-07 prot_P23378 [extracellular] + 3.0899e-07 prot_P23434 [extracellular] + 3.0899e-07 prot_P48728 [extracellular] => 5-formyl-THF [mitochondria] + H+ [mitochondria]
   Genes: DLD and GCSH and AMT and GLDC

18. (No1)
   5-formyl-THF [mitochondria] + ATP [mitochondria] + 0.00027778 prot_P49914 [extracellular] => 5,10-methenyl-THF [mitochondria] + ADP [mitochondria] + Pi [mitochondria]
   Genes: MTHFS

19. (reversible) (arm)
   5,10-methenyl-THF + H2O => pmet_HMR_4505_REV  (mitochondria)
   Genes: MTHFD2 or MTHFD1L or MTHFD2L

20. (reversible) (No1)
   2.073e-06 prot_P13995 [extracellular] + pmet_HMR_4505_REV [mitochondria] => 10-formyl-THF [mitochondria] + H+ [mitochondria]
   Genes: MTHFD2

21. (No1)
   10-formyl-THF [mitochondria] + 4 ATP [mitochondria] + 4 glutamate [mitochondria] + 0.00023742 prot_Q05932 [extracellular] => 10-formyl-THF-glu(5) [mitochondria] + 4 ADP [mitochondria] + 4 H+ [mitochondria] + 4 Pi [mitochondria]
   Genes: FPGS

22. (No1)
   10-formyl-THF-glu(5) [mitochondria] + ATP [mitochondria] + glutamate [mitochondria] + 0.00023742 prot_Q05932 [extracellular] => 10-formyl-THF-glu(6) [mitochondria] + ADP [mitochondria] + H+ [mitochondria] + Pi [mitochondria]
   Genes: FPGS

23. (No1)
   10-formyl-THF-glu(6) [mitochondria] + ATP [mitochondria] + glutamate [mitochondria] + 0.00023742 prot_Q05932 [extracellular] => 10-formyl-THF-glu(7) [mitochondria] + ADP [mitochondria] + H+ [mitochondria] + Pi [mitochondria]
   Genes: FPGS

24. (reversible) (No2)
   1.7361e-05 prot_Q6UB35 [extracellular] + pmet_HMR_4505_REV [mitochondria] => 10-formyl-THF [mitochondria] + H+ [mitochondria]
   Genes: MTHFD1L

25. (reversible) (No3)
   2.073e-06 prot_Q9H903 [extracellular] + pmet_HMR_4505_REV [mitochondria] => 10-formyl-THF [mitochondria] + H+ [mitochondria]
   Genes: MTHFD2L

26. (reversible) (No2)
   2.7778e-05 prot_P11586 [extracellular] + pmet_HMR_4444_REV [mitochondria] => 5,10-methenyl-THF [mitochondria] + NADPH [mitochondria]
   Genes: MTHFD1

27. (reversible) (No3)
   1.7361e-05 prot_Q6UB35 [extracellular] + pmet_HMR_4444_REV [mitochondria] => 5,10-methenyl-THF [mitochondria] + NADPH [mitochondria]
   Genes: MTHFD1L

28. (No2)
   2.073e-06 prot_P11586 [extracellular] + pmet_HMR_4444 [mitochondria] => 5,10-methylene-THF [mitochondria] + NADP+ [mitochondria]
   Genes: MTHFD1

29. (No3)
   1.7361e-05 prot_Q6UB35 [extracellular] + pmet_HMR_4444 [mitochondria] => 5,10-methylene-THF [mitochondria] + NADP+ [mitochondria]
   Genes: MTHFD1L

30. (reversible) (No2)
   2.073e-06 prot_Q8WWY3 [extracellular] + pmet_HMR_4440_REV [mitochondria] => 5,10-methenyl-THF [mitochondria] + NADH [mitochondria]
   Genes: PRPF31

31. (reversible) (No3)
   2.073e-06 prot_Q9H903 [extracellular] + pmet_HMR_4440_REV [mitochondria] => 5,10-methenyl-THF [mitochondria] + NADH [mitochondria]
   Genes: MTHFD2L

32. (No2)
   pmet_HMR_4440 [mitochondria] + 2.073e-06 prot_Q8WWY3 [extracellular] => 5,10-methylene-THF [mitochondria] + NAD+ [mitochondria]
   Genes: PRPF31

33. (No3)
   2.073e-06 prot_Q9H903 [extracellular] + pmet_HMR_4440 [mitochondria] => 5,10-methylene-THF [mitochondria] + NAD+ [mitochondria]
   Genes: MTHFD2L

34. (No2)
   1.7361e-05 prot_Q6UB35 [extracellular] + pmet_HMR_4505 [mitochondria] => 5,10-methenyl-THF [mitochondria] + H2O [mitochondria]
   Genes: MTHFD1L

35. (No3)
   2.073e-06 prot_Q9H903 [extracellular] + pmet_HMR_4505 [mitochondria] => 5,10-methenyl-THF [mitochondria] + H2O [mitochondria]
   Genes: MTHFD2L

36. (No2)
   pmet_HMR_4340 [mitochondria] + 4.5687e-05 prot_Q6UB35 [extracellular] => 10-formyl-THF [mitochondria] + ADP [mitochondria] + Pi [mitochondria]
   Genes: MTHFD1L

37. (No3)
   pmet_HMR_4340 [mitochondria] + 2.073e-06 prot_Q9H903 [extracellular] => 10-formyl-THF [mitochondria] + ADP [mitochondria] + Pi [mitochondria]
   Genes: MTHFD2L

38. (No1)
   4 ATP [mitochondria] + 4 glutamate [mitochondria] + THF [mitochondria] + 0.00023742 prot_Q05932 [extracellular] => 4 ADP [mitochondria] + 4 H+ [mitochondria] + pentaglutamyl-folate(THF) [mitochondria] + 4 Pi [mitochondria]
   Genes: FPGS

39. (No1)
   ATP [mitochondria] + glutamate [mitochondria] + pentaglutamyl-folate(THF) [mitochondria] + 0.00023742 prot_Q05932 [extracellular] => ADP [mitochondria] + H+ [mitochondria] + hexaglutamyl-folate(THF) [mitochondria] + Pi [mitochondria]
   Genes: FPGS

40. (No1)
   ATP [mitochondria] + glutamate [mitochondria] + hexaglutamyl-folate(THF) [mitochondria] + 0.00023742 prot_Q05932 [extracellular] => ADP [mitochondria] + H+ [mitochondria] + heptaglutamyl-folate(THF) [mitochondria] + Pi [mitochondria]
   Genes: FPGS

41. (reversible) (arm)
   NADP+ + THF => pmet_HMR_4335_REV  (mitochondria)
   Genes: DHFR2 or DHFR

42. (reversible) (No1)
   5.4466e-06 prot_Q86XF0 [extracellular] + pmet_HMR_4335_REV [mitochondria] => dihydrofolate [mitochondria] + H+ [mitochondria] + NADPH [mitochondria]
   Genes: DHFR2

43. (No1)
   4 ATP [mitochondria] + dihydrofolate [mitochondria] + 4 glutamate [mitochondria] + 0.00023742 prot_Q05932 [extracellular] => 4 ADP [mitochondria] + 4 H+ [mitochondria] + pentaglutamyl-folate(DHF) [mitochondria] + 4 Pi [mitochondria]
   Genes: FPGS

44. (No1)
   ATP [mitochondria] + glutamate [mitochondria] + pentaglutamyl-folate(DHF) [mitochondria] + 0.00023742 prot_Q05932 [extracellular] => ADP [mitochondria] + H+ [mitochondria] + hexaglutamyl-folate(DHF) [mitochondria] + Pi [mitochondria]
   Genes: FPGS

45. (No1)
   ATP [mitochondria] + glutamate [mitochondria] + hexaglutamyl-folate(DHF) [mitochondria] + 0.00023742 prot_Q05932 [extracellular] => ADP [mitochondria] + H+ [mitochondria] + heptaglutamyl-folate(DHF) [mitochondria] + Pi [mitochondria]
   Genes: FPGS

46. (reversible) (No2)
   5.4466e-06 prot_P00374 [extracellular] + pmet_HMR_4335_REV [mitochondria] => dihydrofolate [mitochondria] + H+ [mitochondria] + NADPH [mitochondria]
   Genes: DHFR

47. (No2)
   5.4466e-06 prot_P00374 [extracellular] + pmet_HMR_4335 [mitochondria] => NADP+ [mitochondria] + THF [mitochondria]
   Genes: DHFR

48. (No2)
   5.4466e-06 prot_P00374 [extracellular] + pmet_HMR_4656 [mitochondria] => dihydrofolate [mitochondria] + NADP+ [mitochondria]
   Genes: DHFR

49. (No1)
   GTP [cytosol] + H2O [cytosol] + 0.39683 prot_Q9NZB8 [extracellular] => cPMP [cytosol] + PPi [cytosol]
   Genes: MOCS1

50. (No1)
   cPMP [cytosol] + 2 PAPS [cytosol] + 1.213e-06 prot_O96007 [extracellular] => molybdopterin [cytosol] + 2 PAP [cytosol]
   Genes: MOCS2

51. (No1)
   ATP [cytosol] + H+ [cytosol] + molybdopterin [cytosol] + 0.23148 prot_Q9NQX3 [extracellular] => adenylated molybdopterin [cytosol] + PPi [cytosol]
   Genes: GPHN

52. (No1)
   10-formyl-THF-glu(7) + H2O + 5.763e-06 prot_Q92820 => 10-formyl-THF-glu(6) + glutamate  (extracellular)
   Genes: GGH

53. (No1)
   10-formyl-THF-glu(6) + H2O + 5.763e-06 prot_Q92820 => 10-formyl-THF-glu(5) + glutamate  (extracellular)
   Genes: GGH

54. (No1)
   10-formyl-THF-glu(5) + 4 H2O + 5.763e-06 prot_Q92820 => 10-formyl-THF + 4 glutamate  (extracellular)
   Genes: GGH

55. (No1)
   10-formyl-THF-glu(7) [lysosome] + H2O [lysosome] + 5.763e-06 prot_Q92820 [extracellular] => 10-formyl-THF-glu(6) [lysosome] + glutamate [lysosome]
   Genes: GGH

56. (No1)
   10-formyl-THF-glu(6) [lysosome] + H2O [lysosome] + 5.763e-06 prot_Q92820 [extracellular] => 10-formyl-THF-glu(5) [lysosome] + glutamate [lysosome]
   Genes: GGH

57. (No1)
   10-formyl-THF-glu(5) [lysosome] + 4 H2O [lysosome] + 5.763e-06 prot_Q92820 [extracellular] => 10-formyl-THF [lysosome] + 4 glutamate [lysosome]
   Genes: GGH

58. (No1)
   H2O + heptaglutamyl-folate(DHF) + 5.763e-06 prot_Q92820 => glutamate + hexaglutamyl-folate(DHF)  (extracellular)
   Genes: GGH

59. (No1)
   H2O + hexaglutamyl-folate(DHF) + 5.763e-06 prot_Q92820 => glutamate + pentaglutamyl-folate(DHF)  (extracellular)
   Genes: GGH

60. (No1)
   4 H2O + pentaglutamyl-folate(DHF) + 5.763e-06 prot_Q92820 => dihydrofolate + 4 glutamate  (extracellular)
   Genes: GGH

61. (No1)
   H2O [lysosome] + heptaglutamyl-folate(DHF) [lysosome] + 5.763e-06 prot_Q92820 [extracellular] => glutamate [lysosome] + hexaglutamyl-folate(DHF) [lysosome]
   Genes: GGH

62. (No1)
   H2O [lysosome] + hexaglutamyl-folate(DHF) [lysosome] + 5.763e-06 prot_Q92820 [extracellular] => glutamate [lysosome] + pentaglutamyl-folate(DHF) [lysosome]
   Genes: GGH

63. (No1)
   4 H2O [lysosome] + pentaglutamyl-folate(DHF) [lysosome] + 5.763e-06 prot_Q92820 [extracellular] => dihydrofolate [lysosome] + 4 glutamate [lysosome]
   Genes: GGH

64. (No1)
   H2O + heptaglutamyl-folate(THF) + 5.763e-06 prot_Q92820 => glutamate + hexaglutamyl-folate(THF)  (extracellular)
   Genes: GGH

65. (No1)
   H2O + hexaglutamyl-folate(THF) + 5.763e-06 prot_Q92820 => glutamate + pentaglutamyl-folate(THF)  (extracellular)
   Genes: GGH

66. (No1)
   4 H2O + pentaglutamyl-folate(THF) + 5.763e-06 prot_Q92820 => 4 glutamate + THF  (extracellular)
   Genes: GGH

67. (No1)
   H2O [lysosome] + heptaglutamyl-folate(THF) [lysosome] + 5.763e-06 prot_Q92820 [extracellular] => glutamate [lysosome] + hexaglutamyl-folate(THF) [lysosome]
   Genes: GGH

68. (No1)
   H2O [lysosome] + hexaglutamyl-folate(THF) [lysosome] + 5.763e-06 prot_Q92820 [extracellular] => glutamate [lysosome] + pentaglutamyl-folate(THF) [lysosome]
   Genes: GGH

69. (No1)
   4 H2O [lysosome] + pentaglutamyl-folate(THF) [lysosome] + 5.763e-06 prot_Q92820 [extracellular] => 4 glutamate [lysosome] + THF [lysosome]
   Genes: GGH

70. (No1)
   5-formyl-THF [cytosol] + ATP [cytosol] + 0.00027778 prot_P49914 [extracellular] => 5,10-methenyl-THF [cytosol] + ADP [cytosol] + Pi [cytosol]
   Genes: MTHFS

71. (No1)
   5,10-methenyl-THF [cytosol] + NADPH [cytosol] + 2.073e-06 prot_P11586 [extracellular] => 5,10-methylene-THF [cytosol] + NADP+ [cytosol]
   Genes: MTHFD1

72. (No1)
   5,10-methylene-THF [cytosol] + 2 H+ [cytosol] + NADPH [cytosol] + 1.7361e-06 prot_P42898 [extracellular] => 5-methyl-THF [cytosol] + NADP+ [cytosol]
   Genes: MTHFR

73. (No1)
   5,10-methylene-THF [cytosol] + 2 H+ [cytosol] + NADH [cytosol] + 1.7361e-06 prot_P42898 [extracellular] => 5-methyl-THF [cytosol] + NAD+ [cytosol]
   Genes: MTHFR

74. (reversible) (No1)
   5,10-methylene-THF [cytosol] + NADP+ [cytosol] + 2.7778e-05 prot_P11586 [extracellular] => 5,10-methenyl-THF [cytosol] + NADPH [cytosol]
   Genes: MTHFD1

75. (No1)
   5,10-methenyl-THF [cytosol] + NADH [cytosol] + 2.073e-06 prot_P11586 [extracellular] => 5,10-methylene-THF [cytosol] + NAD+ [cytosol]
   Genes: MTHFD1

76. (reversible) (No1)
   5,10-methylene-THF [cytosol] + NAD+ [cytosol] + 2.0425e-06 prot_P11586 [extracellular] => 5,10-methenyl-THF [cytosol] + NADH [cytosol]
   Genes: MTHFD1

77. (reversible) (No1)
   5,10-methenyl-THF [cytosol] + H2O [cytosol] + 2.073e-06 prot_P11586 [extracellular] => 10-formyl-THF [cytosol] + H+ [cytosol]
   Genes: MTHFD1

78. (No1)
   10-formyl-THF [cytosol] + H+ [cytosol] + 2.073e-06 prot_P11586 [extracellular] => 5,10-methenyl-THF [cytosol] + H2O [cytosol]
   Genes: MTHFD1

79. (No1)
   10-formyl-THF [cytosol] + 4 ATP [cytosol] + 4 glutamate [cytosol] + 0.00023742 prot_Q05932 [extracellular] => 10-formyl-THF-glu(5) [cytosol] + 4 ADP [cytosol] + 4 H+ [cytosol] + 4 Pi [cytosol]
   Genes: FPGS

80. (No1)
   10-formyl-THF-glu(5) [cytosol] + ATP [cytosol] + glutamate [cytosol] + 0.00023742 prot_Q05932 [extracellular] => 10-formyl-THF-glu(6) [cytosol] + ADP [cytosol] + H+ [cytosol] + Pi [cytosol]
   Genes: FPGS

81. (No1)
   10-formyl-THF-glu(6) [cytosol] + ATP [cytosol] + glutamate [cytosol] + 0.00023742 prot_Q05932 [extracellular] => 10-formyl-THF-glu(7) [cytosol] + ADP [cytosol] + H+ [cytosol] + Pi [cytosol]
   Genes: FPGS

82. (No1)
   formate [cytosol] + NAD+ [cytosol] + 0.00027778 prot_Q3SY69 [extracellular] => CO2 [cytosol] + NADH [cytosol]
   Genes: ALDH1L2

83. (No1)
   dihydrobiopterin [cytosol] + H+ [cytosol] + NADH [cytosol] + 9.9206e-07 prot_P09417 [extracellular] => NAD+ [cytosol] + tetrahydrobiopterin [cytosol]
   Genes: QDPR

84. (reversible) (No1)
   NAD+ [cytosol] + tetrahydrobiopterin [cytosol] + 1.3889e-06 prot_P09417 [extracellular] => dihydrobiopterin [cytosol] + H+ [cytosol] + NADH [cytosol]
   Genes: QDPR

85. (arm)
   dihydrofolate + H+ + NADH => pmet_HMR_4332  (cytosol)
   Genes: DHFR2 or DHFR

86. (No1)
   pmet_HMR_4332 [cytosol] + 5.4466e-06 prot_Q86XF0 [extracellular] => NAD+ [cytosol] + THF [cytosol]
   Genes: DHFR2

87. (No1)
   ATP [cytosol] + formate [cytosol] + THF [cytosol] + 4.5687e-05 prot_P11586 [extracellular] => 10-formyl-THF [cytosol] + ADP [cytosol] + Pi [cytosol]
   Genes: MTHFD1

88. (No1)
   4 ATP [cytosol] + 4 glutamate [cytosol] + THF [cytosol] + 0.00023742 prot_Q05932 [extracellular] => 4 ADP [cytosol] + 4 H+ [cytosol] + pentaglutamyl-folate(THF) [cytosol] + 4 Pi [cytosol]
   Genes: FPGS

89. (No1)
   ATP [cytosol] + glutamate [cytosol] + pentaglutamyl-folate(THF) [cytosol] + 0.00023742 prot_Q05932 [extracellular] => ADP [cytosol] + H+ [cytosol] + hexaglutamyl-folate(THF) [cytosol] + Pi [cytosol]
   Genes: FPGS

90. (No1)
   ATP [cytosol] + glutamate [cytosol] + hexaglutamyl-folate(THF) [cytosol] + 0.00023742 prot_Q05932 [extracellular] => ADP [cytosol] + H+ [cytosol] + heptaglutamyl-folate(THF) [cytosol] + Pi [cytosol]
   Genes: FPGS

91. (reversible) (arm)
   NAD+ + THF => pmet_HMR_4332_REV  (cytosol)
   Genes: DHFR2 or DHFR

92. (reversible) (No1)
   5.4466e-06 prot_Q86XF0 [extracellular] + pmet_HMR_4332_REV [cytosol] => dihydrofolate [cytosol] + H+ [cytosol] + NADH [cytosol]
   Genes: DHFR2

93. (arm)
   dihydrofolate + H+ + NADPH => pmet_HMR_4333  (cytosol)
   Genes: DHFR2 or DHFR

94. (No1)
   5.4466e-06 prot_Q86XF0 [extracellular] + pmet_HMR_4333 [cytosol] => NADP+ [cytosol] + THF [cytosol]
   Genes: DHFR2

95. (reversible) (arm)
   NADP+ + THF => pmet_HMR_4333_REV  (cytosol)
   Genes: DHFR2 or DHFR

96. (reversible) (No1)
   5.4466e-06 prot_Q86XF0 [extracellular] + pmet_HMR_4333_REV [cytosol] => dihydrofolate [cytosol] + H+ [cytosol] + NADPH [cytosol]
   Genes: DHFR2

97. (No1)
   4 ATP [cytosol] + dihydrofolate [cytosol] + 4 glutamate [cytosol] + 0.00023742 prot_Q05932 [extracellular] => 4 ADP [cytosol] + 4 H+ [cytosol] + pentaglutamyl-folate(DHF) [cytosol] + 4 Pi [cytosol]
   Genes: FPGS

98. (No1)
   ATP [cytosol] + glutamate [cytosol] + pentaglutamyl-folate(DHF) [cytosol] + 0.00023742 prot_Q05932 [extracellular] => ADP [cytosol] + H+ [cytosol] + hexaglutamyl-folate(DHF) [cytosol] + Pi [cytosol]
   Genes: FPGS

99. (No1)
   ATP [cytosol] + glutamate [cytosol] + hexaglutamyl-folate(DHF) [cytosol] + 0.00023742 prot_Q05932 [extracellular] => ADP [cytosol] + H+ [cytosol] + heptaglutamyl-folate(DHF) [cytosol] + Pi [cytosol]
   Genes: FPGS

100. (reversible) (arm)
   dihydrofolate + NAD+ => pmet_HMR_4654_REV  (cytosol)
   Genes: DHFR2 or DHFR

101. (reversible) (No1)
   5.4466e-06 prot_Q86XF0 [extracellular] + pmet_HMR_4654_REV [cytosol] => folate [cytosol] + NADH [cytosol]
   Genes: DHFR2

102. (arm)
   folate + NADH => pmet_HMR_4654  (cytosol)
   Genes: DHFR2 or DHFR

103. (No1)
   0.0002572 prot_Q86XF0 [extracellular] + pmet_HMR_4654 [cytosol] => dihydrofolate [cytosol] + NAD+ [cytosol]
   Genes: DHFR2

104. (reversible) (arm)
   dihydrofolate + NADP+ => pmet_HMR_4655_REV  (cytosol)
   Genes: DHFR2 or DHFR

105. (reversible) (No1)
   5.4466e-06 prot_Q86XF0 [extracellular] + pmet_HMR_4655_REV [cytosol] => folate [cytosol] + NADPH [cytosol]
   Genes: DHFR2

106. (arm)
   folate + NADPH => pmet_HMR_4655  (cytosol)
   Genes: DHFR2 or DHFR

107. (No1)
   5.4466e-06 prot_Q86XF0 [extracellular] + pmet_HMR_4655 [cytosol] => dihydrofolate [cytosol] + NADP+ [cytosol]
   Genes: DHFR2

108. (No2)
   5.4466e-06 prot_P00374 [extracellular] + pmet_HMR_4655 [cytosol] => dihydrofolate [cytosol] + NADP+ [cytosol]
   Genes: DHFR

109. (reversible) (No2)
   5.4466e-06 prot_P00374 [extracellular] + pmet_HMR_4655_REV [cytosol] => folate [cytosol] + NADPH [cytosol]
   Genes: DHFR

110. (No2)
   0.0002572 prot_P00374 [extracellular] + pmet_HMR_4654 [cytosol] => dihydrofolate [cytosol] + NAD+ [cytosol]
   Genes: DHFR

111. (reversible) (No2)
   5.4466e-06 prot_P00374 [extracellular] + pmet_HMR_4654_REV [cytosol] => folate [cytosol] + NADH [cytosol]
   Genes: DHFR

112. (reversible) (No2)
   5.4466e-06 prot_P00374 [extracellular] + pmet_HMR_4333_REV [cytosol] => dihydrofolate [cytosol] + H+ [cytosol] + NADPH [cytosol]
   Genes: DHFR

113. (No2)
   5.4466e-06 prot_P00374 [extracellular] + pmet_HMR_4333 [cytosol] => NADP+ [cytosol] + THF [cytosol]
   Genes: DHFR

114. (reversible) (No2)
   5.4466e-06 prot_P00374 [extracellular] + pmet_HMR_4332_REV [cytosol] => dihydrofolate [cytosol] + H+ [cytosol] + NADH [cytosol]
   Genes: DHFR

115. (No2)
   pmet_HMR_4332 [cytosol] + 5.4466e-06 prot_P00374 [extracellular] => NAD+ [cytosol] + THF [cytosol]
   Genes: DHFR

Genes: QDPR, DHFR2, DHFR, MTHFD1, MTHFD2, MTHFD1L, MTHFD2L, PRPF31, MTHFR, DLD, GCSH, AMT, GLDC, MTHFS, MOCS1, MOCS2, GPHN, FPGS, GGH, ALDH1L2